Opitutus_sp_GAS368 (AuReMe/HoloInteract): CDP-6-deoxy-D-gulose biosynthesis
Organism: Opitutus sp. GAS368
3 reactions and 3 genes.

1. glucose-1-phosphate cytidylyltransferase
   H+ + α-D-glucopyranose 1-phosphate + CTP <-> CDP-α-D-glucose + diphosphate  (cytosol)
   Genes: BLU29_RS09020

2. CDP-glucose 4,6-dehydratase
   CDP-α-D-glucose -> H2O + CDP-4-dehydro-6-deoxy-α-D-glucose  (cytosol)
   Genes: BLU29_RS09025

3. phospho-sugar mutase
   α-D-glucopyranose 1-phosphate <-> D-glucopyranose 6-phosphate  (cytosol)
   Genes: BLU29_RS15030

Genes: BLU29_RS09020, BLU29_RS09025, BLU29_RS15030